Unassigned in Lachnoclostridium nov ERR1022434
Subsystem of AGORA2 Lachnoclostridium nov ERR1022434, a genome-scale metabolic model of Lachnoclostridium nov ERR1022434, version 2.01. It holds 4 reactions and 4 genes.
Reactions are grouped by the subsystem they have in other AGORA2 strains.

reaction | equation | compartment | EC | gene rule | PMID
OAADC: Oxaloacetate Decarboxylase | H+ + Oxaloacetate → CO2 + Pyruvate | cytoplasm | 1.1.1.38, 1.1.1.40, 4.1.1.-, 4.1.1.3 | ERR1022434.contigs.RAST.CDS.2867 or ERR1022434.contigs.RAST.CDS.2866 | -
r0339: ATP:(R)-Glycerate 3-Phosphotransferase Ec:2.7.1.31 | ATP + D-glycerate → 3-Phospho-D-glycerate + ADP + H+ | cytoplasm | 2.7.1.31 | ERR1022434.contigs.RAST.CDS.1904 | -
r0422: Isocitrate:NADP+ Oxidoreductase (Decarboxylating) Ec:1.1.1.42 | Isocitrate + NADP+ ⇌ oxalatosuccinate(3-) + H+ + NADPH | cytoplasm | 1.1.1.42 | ERR1022434.contigs.RAST.CDS.3016 | -
r0082: Oxalosuccinate:NADP+ Oxidoreductase (Decarboxylating) Ec:1.1.1.42 | oxalatosuccinate(3-) + H+ → 2-Oxoglutarate + CO2 | cytoplasm | 1.1.1.42 | ERR1022434.contigs.RAST.CDS.3016 | -